AGORA2 Escherichia coli KTE10: Miscellaneous
Organism: Escherichia coli KTE10
16 reactions and 31 genes.

reaction | equation | compartment | EC | gene rule | PMID
ADP:alpha-D-aldose-1-phosphate adenylyltransferase | ADP + beta-L-Aldose 1-phosphate <-> ADP-aldose + phosphate | cytosol | - | WP_001090361.1 | -
Amide hydrolase | Amide + H2O <-> R total + Ammonium | cytosol | - | WP_001514762.1 or WCM_RS16645 | -
cyclic 2,3-diphosphoglycerate synthase | 2,3-bisphosphonato-D-glycerate(5-) + ATP + H+ <-> ADP + Cyclic 2,3-bisphospho-D-glycerate + phosphate | cytosol | - | WP_001219242.1 or WCM_RS22720 | -
D-Glyceraldehyde 3-phosphate phosphatase | L-arginine + Glyceraldehyde 3-phosphate <-> H+ + L-N2-(2-Carboxyethyl)arginine + phosphate | cytosol | - | WCM_RS20635 or WP_000357259.1 | -
Carboxylic Acid Dissociation | CO2 + H2O <-> H+ + Bicarbonate | cytosol | 4.2.1.1 | WP_000658652.1 or WCM_RS13555 or WP_000651599.1 or WCM_RS12565 | -
Peptidylproline Cis-Trans-Isomerase | Peptidylproline-(Omega=0) <-> Peptidylproline-(Omega=180) | cytosol | 5.2.1.8 | WP_000861334.1 | -
Aminoacyl-tRNA Aminoacylhydrolase | N-Substituted-Aminoacyl-tRNA + H2O -> N-Substituted-Amino-Acid + tRNA | cytosol | 3.1.1.29 | WCM_RS17460 | -
S-Adenosyl-L-Methionine:2- (3-Carboxy-3-Aminopropyl)-L-Histidine Methyltransferase | Peptide-2-[3-Carboxy-3-(Methylammonio)Propyl]-L-Histidine + S-Adenosyl-L-homocysteine + H+ <-> Peptide-2-(3-Carboxy-3-Aminopropyl)-L-Histidine + S-Adenosyl-L-methionine | cytosol | 2.1.1.98 | WP_000068701.1 | -
alcohol:NAD+ oxidoreductase | 2-Hydroxymethylnaphthalene + NAD+ <-> 2-Naphthaldehyde + H+ + NADH | cytosol | - | WP_001148851.1 or WP_001058802.1 or WCM_RS06450 or WCM_RS14745 or WP_000855625.1 or WCM_RS12630 or WCM_RS06695 or WCM_RS18570 or WCM_RS26330 or WCM_RS07770 | -
alcohol:NAD+ oxidoreductase | 1-Hydroxymethylnaphthalene + NAD+ <-> 1-Naphthaldehyde + H+ + NADH | cytosol | - | WP_000855625.1 or WP_001148851.1 or WCM_RS06450 or WP_001058802.1 or WCM_RS14745 or WCM_RS18570 or WCM_RS26330 or WCM_RS07770 or WCM_RS12630 or WCM_RS06695 | -
Orthophosphoric-monoester phosphohydrolase (alkaline optimum) | H2O + Phosphate monoester <-> H+ + alcohol + phosphate | cytosol | - | WP_000985541.1 | -
NAD+:peptide-diphthamide N-(ADP-D-ribosyl)transferase | NAD+ + Peptide diphthamide <-> H+ + Nicotinamide + Peptide N-(ADP-D-ribosyl)diphthamide | cytosol | - | WP_000477811.1 or WCM_RS14240 | -
primary_alcohol:NAD+ oxidoreductase | Primary alcohol + NAD+ <-> Aldehyde + H+ + NADH | cytosol | - | WCM_RS06450 or WP_001058802.1 or WCM_RS14745 or WP_001148851.1 or WP_000855625.1 or WCM_RS06695 or WCM_RS12630 or WCM_RS07770 or WCM_RS18570 or WCM_RS26330 | -
[Acetyl-CoA carboxylase] phosphate phosphohydrolase | [Acetyl-CoA carboxylase] phosphate + H2O <-> [Acetyl-CoA carboxylase] + H+ + phosphate | cytosol | - | WP_000057871.1 or WP_000482901.1 | -
Peroxidase (Multiple Substrates) | Hydrogen peroxide + methanol -> formaldehyde + 2 H2O | cytosol | 1.11.1.21, 1.11.1.6, 1.11.1.7 | (WCM_RS05255 or WCM_RS16715) or WCM_RS16715 | -
Secondary_alcohol:NAD+ oxidoreductase | Secondary alcohol + NAD+ <-> H+ + Ketone + NADH | cytosol | - | WCM_RS07770 or WCM_RS26330 or WCM_RS18570 or WCM_RS12630 or WCM_RS06695 or WP_000855625.1 or WCM_RS06450 or WP_001058802.1 or WCM_RS14745 or WP_001148851.1 | -

Genes: WP_001090361.1, WP_001514762.1, WCM_RS16645, WP_001219242.1, WCM_RS22720, WCM_RS20635, WP_000357259.1, WP_000658652.1, WCM_RS13555, WP_000651599.1, WCM_RS12565, WP_000861334.1, WCM_RS17460, WP_000068701.1, WP_001148851.1, WP_001058802.1, WCM_RS06450, WCM_RS14745, WP_000855625.1, WCM_RS12630, WCM_RS06695, WCM_RS18570, WCM_RS26330, WCM_RS07770, WP_000985541.1, WP_000477811.1, WCM_RS14240, WP_000057871.1, WP_000482901.1, WCM_RS05255, WCM_RS16715